A KEGG organism pathway
Organism: Ectothiorhodospira haloalkaliphila (Prokaryotes > Bacteria > other Gammaproteobacteria > Ectothiorhodospira)
Projected from a reference pathway through KEGG orthologs, so not all of it need apply to this organism.
Only part of this genome's gene assignments is listed here.

[Reaction sequence 1]
Step 1: Acetyl-[acyl-carrier protein] + Malonyl-[acyl-carrier protein] => Acetoacetyl-[acp]. Acetyl-[acyl-carrier protein] + Malonyl-[acyl-carrier protein] <=> Acetoacetyl-[acp] + CO2 + Acyl-carrier protein (R04355, EC 2.3.1.179). Catalysed by 3-oxoacyl-[acyl-carrier-protein] synthase II: M911_09000.
Step 2: Acetoacetyl-[acp] => (3R)-3-Hydroxybutanoyl-[acyl-carrier protein]. (3R)-3-Hydroxybutanoyl-[acyl-carrier protein] + NADP+ <=> Acetoacetyl-[acp] + NADPH + H+ (R04533, EC 1.1.1.100). Catalysed by 3-oxoacyl-[acyl-carrier protein] reductase: M911_09010.
Step 3: (3R)-3-Hydroxybutanoyl-[acyl-carrier protein] => But-2-enoyl-[acyl-carrier protein]. (3R)-3-Hydroxybutanoyl-[acyl-carrier protein] <=> But-2-enoyl-[acyl-carrier protein] + H2O (R04428, EC 4.2.1.59). Catalysed by 3-hydroxyacyl-[acyl-carrier protein] dehydratase / trans-2-decenoyl-[acyl-carrier protein] isomerase: M911_12790; 3-hydroxyacyl-[acyl-carrier-protein] dehydratase: M911_05380.
Step 4: But-2-enoyl-[acyl-carrier protein] => Butyryl-[acp]. Butyryl-[acp] + NAD+ <=> But-2-enoyl-[acyl-carrier protein] + NADH + H+ (R04429, EC 1.3.1.9). Catalysed by enoyl-[acyl-carrier protein] reductase I: M911_04345, M911_07300. Alternatively: Butyryl-[acp] + NADP+ <=> But-2-enoyl-[acyl-carrier protein] + NADPH + H+ (R04430, EC 1.3.1.10). Catalysed by enoyl-[acyl-carrier protein] reductase I: M911_04345, M911_07300.
Step 5: Butyryl-[acp] + Malonyl-[acyl-carrier protein] => 3-Oxohexanoyl-[acp]. Butyryl-[acp] + Malonyl-[acyl-carrier protein] <=> 3-Oxohexanoyl-[acp] + CO2 + Acyl-carrier protein (R04952, EC 2.3.1.179). Catalysed by 3-oxoacyl-[acyl-carrier-protein] synthase II: M911_09000.
Step 6: 3-Oxohexanoyl-[acp] => (3R)-3-Hydroxyhexanoyl-[acyl-carrier protein]. (3R)-3-Hydroxyhexanoyl-[acyl-carrier protein] + NADP+ <=> 3-Oxohexanoyl-[acp] + NADPH + H+ (R04953, EC 1.1.1.100). Catalysed by 3-oxoacyl-[acyl-carrier protein] reductase: M911_09010.
Step 7: (3R)-3-Hydroxyhexanoyl-[acyl-carrier protein] => trans-Hex-2-enoyl-[acp]. (3R)-3-Hydroxyhexanoyl-[acyl-carrier protein] <=> trans-Hex-2-enoyl-[acp] + H2O (R04954, EC 4.2.1.59). Catalysed by 3-hydroxyacyl-[acyl-carrier protein] dehydratase / trans-2-decenoyl-[acyl-carrier protein] isomerase: M911_12790; 3-hydroxyacyl-[acyl-carrier-protein] dehydratase: M911_05380.
Step 8: trans-Hex-2-enoyl-[acp] => Hexanoyl-[acp]. Hexanoyl-[acp] + NAD+ <=> trans-Hex-2-enoyl-[acp] + NADH + H+ (R04955, EC 1.3.1.9). Catalysed by enoyl-[acyl-carrier protein] reductase I: M911_04345, M911_07300. Alternatively: Hexanoyl-[acp] + NADP+ <=> trans-Hex-2-enoyl-[acp] + NADPH + H+ (R04956, EC 1.3.1.10). Catalysed by enoyl-[acyl-carrier protein] reductase I: M911_04345, M911_07300.
Step 9: Hexanoyl-[acp] + Malonyl-[acyl-carrier protein] => 3-Oxooctanoyl-[acp]. Hexanoyl-[acp] + Malonyl-[acyl-carrier protein] <=> 3-Oxooctanoyl-[acp] + CO2 + Acyl-carrier protein (R04957, EC 2.3.1.179). Catalysed by 3-oxoacyl-[acyl-carrier-protein] synthase II: M911_09000.
Step 10: 3-Oxooctanoyl-[acp] => (3R)-3-Hydroxyoctanoyl-[acyl-carrier protein]. (3R)-3-Hydroxyoctanoyl-[acyl-carrier protein] + NADP+ <=> 3-Oxooctanoyl-[acp] + NADPH + H+ (R04536, EC 1.1.1.100). Catalysed by 3-oxoacyl-[acyl-carrier protein] reductase: M911_09010.
Step 11: (3R)-3-Hydroxyoctanoyl-[acyl-carrier protein] => trans-Oct-2-enoyl-[acp]. (3R)-3-Hydroxyoctanoyl-[acyl-carrier protein] <=> trans-Oct-2-enoyl-[acp] + H2O (R04537, EC 4.2.1.59). Catalysed by 3-hydroxyacyl-[acyl-carrier protein] dehydratase / trans-2-decenoyl-[acyl-carrier protein] isomerase: M911_12790; 3-hydroxyacyl-[acyl-carrier-protein] dehydratase: M911_05380.
Step 12: trans-Oct-2-enoyl-[acp] => Octanoyl-[acp]. Octanoyl-[acp] + NAD+ <=> trans-Oct-2-enoyl-[acp] + NADH + H+ (R04958, EC 1.3.1.9). Catalysed by enoyl-[acyl-carrier protein] reductase I: M911_04345, M911_07300. Alternatively: Octanoyl-[acp] + NADP+ <=> trans-Oct-2-enoyl-[acp] + NADPH + H+ (R04959, EC 1.3.1.10). Catalysed by enoyl-[acyl-carrier protein] reductase I: M911_04345, M911_07300.
Step 13: Octanoyl-[acp] + Malonyl-[acyl-carrier protein] => 3-Oxodecanoyl-[acp]. Octanoyl-[acp] + Malonyl-[acyl-carrier protein] <=> 3-Oxodecanoyl-[acp] + CO2 + Acyl-carrier protein (R04960, EC 2.3.1.179). Catalysed by 3-oxoacyl-[acyl-carrier-protein] synthase II: M911_09000.
Step 14: 3-Oxodecanoyl-[acp] => (3R)-3-Hydroxydecanoyl-[acyl-carrier protein]. (3R)-3-Hydroxydecanoyl-[acyl-carrier protein] + NADP+ <=> 3-Oxodecanoyl-[acp] + NADPH (R04534, EC 1.1.1.100). Catalysed by 3-oxoacyl-[acyl-carrier protein] reductase: M911_09010.
Step 15: (3R)-3-Hydroxydecanoyl-[acyl-carrier protein] => trans-Dec-2-enoyl-[acp]. (3R)-3-Hydroxydecanoyl-[acyl-carrier protein] <=> trans-Dec-2-enoyl-[acp] + H2O (R04535, EC 4.2.1.59). Catalysed by 3-hydroxyacyl-[acyl-carrier protein] dehydratase / trans-2-decenoyl-[acyl-carrier protein] isomerase: M911_12790; 3-hydroxyacyl-[acyl-carrier-protein] dehydratase: M911_05380.
Step 16: trans-Dec-2-enoyl-[acp] => Decanoyl-[acp]. Decanoyl-[acp] + NAD+ <=> trans-Dec-2-enoyl-[acp] + NADH + H+ (R04961, EC 1.3.1.9). Catalysed by enoyl-[acyl-carrier protein] reductase I: M911_04345, M911_07300. Alternatively: Decanoyl-[acp] + NADP+ <=> trans-Dec-2-enoyl-[acp] + NADPH + H+ (R04962, EC 1.3.1.10). Catalysed by enoyl-[acyl-carrier protein] reductase I: M911_04345, M911_07300.
Step 17: Decanoyl-[acp] + Malonyl-[acyl-carrier protein] => 3-Oxododecanoyl-[acp]. Decanoyl-[acp] + Malonyl-[acyl-carrier protein] <=> 3-Oxododecanoyl-[acp] + CO2 + Acyl-carrier protein (R04963, EC 2.3.1.179). Catalysed by 3-oxoacyl-[acyl-carrier-protein] synthase II: M911_09000.
Step 18: 3-Oxododecanoyl-[acp] => (3R)-3-Hydroxydodecanoyl-[acyl-carrier protein]. (3R)-3-Hydroxydodecanoyl-[acyl-carrier protein] + NADP+ <=> 3-Oxododecanoyl-[acp] + NADPH + H+ (R04964, EC 1.1.1.100). Catalysed by 3-oxoacyl-[acyl-carrier protein] reductase: M911_09010.
Step 19: (3R)-3-Hydroxydodecanoyl-[acyl-carrier protein] => trans-Dodec-2-enoyl-[acp]. (3R)-3-Hydroxydodecanoyl-[acyl-carrier protein] <=> trans-Dodec-2-enoyl-[acp] + H2O (R04965, EC 4.2.1.59). Catalysed by 3-hydroxyacyl-[acyl-carrier protein] dehydratase / trans-2-decenoyl-[acyl-carrier protein] isomerase: M911_12790; 3-hydroxyacyl-[acyl-carrier-protein] dehydratase: M911_05380.
Step 20: trans-Dodec-2-enoyl-[acp] => Dodecanoyl-[acyl-carrier protein]. Dodecanoyl-[acyl-carrier protein] + NAD+ <=> trans-Dodec-2-enoyl-[acp] + NADH + H+ (R04724, EC 1.3.1.9). Catalysed by enoyl-[acyl-carrier protein] reductase I: M911_04345, M911_07300. Alternatively: Dodecanoyl-[acyl-carrier protein] + NADP+ <=> trans-Dodec-2-enoyl-[acp] + NADPH + H+ (R04725, EC 1.3.1.10). Catalysed by enoyl-[acyl-carrier protein] reductase I: M911_04345, M911_07300.
Step 21: Dodecanoyl-[acyl-carrier protein] + Malonyl-[acyl-carrier protein] => 3-Oxotetradecanoyl-[acp]. Dodecanoyl-[acyl-carrier protein] + Malonyl-[acyl-carrier protein] <=> 3-Oxotetradecanoyl-[acp] + CO2 + Acyl-carrier protein (R04726, EC 2.3.1.179). Catalysed by 3-oxoacyl-[acyl-carrier-protein] synthase II: M911_09000.
Step 22: 3-Oxotetradecanoyl-[acp] => (3R)-3-Hydroxytetradecanoyl-[acyl-carrier protein]. (3R)-3-Hydroxytetradecanoyl-[acyl-carrier protein] + NADP+ <=> 3-Oxotetradecanoyl-[acp] + NADPH + H+ (R04566, EC 1.1.1.100). Catalysed by 3-oxoacyl-[acyl-carrier protein] reductase: M911_09010.
Step 23: (3R)-3-Hydroxytetradecanoyl-[acyl-carrier protein] => trans-Tetradec-2-enoyl-[acp]. (3R)-3-Hydroxytetradecanoyl-[acyl-carrier protein] <=> trans-Tetradec-2-enoyl-[acp] + H2O (R04568, EC 4.2.1.59). Catalysed by 3-hydroxyacyl-[acyl-carrier protein] dehydratase / trans-2-decenoyl-[acyl-carrier protein] isomerase: M911_12790; 3-hydroxyacyl-[acyl-carrier-protein] dehydratase: M911_05380.
Step 24: trans-Tetradec-2-enoyl-[acp] => Tetradecanoyl-[acp]. Tetradecanoyl-[acp] + NAD+ <=> trans-Tetradec-2-enoyl-[acp] + NADH + H+ (R04966, EC 1.3.1.9). Catalysed by enoyl-[acyl-carrier protein] reductase I: M911_04345, M911_07300. Alternatively: Tetradecanoyl-[acp] + NADP+ <=> trans-Tetradec-2-enoyl-[acp] + NADPH + H+ (R04967, EC 1.3.1.10). Catalysed by enoyl-[acyl-carrier protein] reductase I: M911_04345, M911_07300.
Step 25: Tetradecanoyl-[acp] + Malonyl-[acyl-carrier protein] => 3-Oxohexadecanoyl-[acp]. Tetradecanoyl-[acp] + Malonyl-[acyl-carrier protein] <=> 3-Oxohexadecanoyl-[acp] + CO2 + Acyl-carrier protein (R04968, EC 2.3.1.179). Catalysed by 3-oxoacyl-[acyl-carrier-protein] synthase II: M911_09000.
Step 26: 3-Oxohexadecanoyl-[acp] => (3R)-3-Hydroxypalmitoyl-[acyl-carrier protein]. (3R)-3-Hydroxypalmitoyl-[acyl-carrier protein] + NADP+ <=> 3-Oxohexadecanoyl-[acp] + NADPH + H+ (R04543, EC 1.1.1.100). Catalysed by 3-oxoacyl-[acyl-carrier protein] reductase: M911_09010.
Step 27: (3R)-3-Hydroxypalmitoyl-[acyl-carrier protein] => trans-Hexadec-2-enoyl-[acp]. (3R)-3-Hydroxypalmitoyl-[acyl-carrier protein] <=> trans-Hexadec-2-enoyl-[acp] + H2O (R04544, EC 4.2.1.59). Catalysed by 3-hydroxyacyl-[acyl-carrier protein] dehydratase / trans-2-decenoyl-[acyl-carrier protein] isomerase: M911_12790; 3-hydroxyacyl-[acyl-carrier-protein] dehydratase: M911_05380.
Step 28: trans-Hexadec-2-enoyl-[acp] => Hexadecanoyl-[acp]. Hexadecanoyl-[acp] + NAD+ <=> trans-Hexadec-2-enoyl-[acp] + NADH + H+ (R04969, EC 1.3.1.9). Catalysed by enoyl-[acyl-carrier protein] reductase I: M911_04345, M911_07300. Alternatively: Hexadecanoyl-[acp] + NADP+ <=> trans-Hexadec-2-enoyl-[acp] + NADPH + H+ (R04970, EC 1.3.1.10). Catalysed by enoyl-[acyl-carrier protein] reductase I: M911_04345, M911_07300.

[Reaction sequence 2 (genes listed for only part of it)]
Step 1: Acetyl-CoA => Malonyl-CoA. ATP + Acetyl-CoA + HCO3- <=> ADP + Orthophosphate + Malonyl-CoA (R00742, EC 6.4.1.2). Catalysed by acetyl-CoA carboxylase, biotin carboxylase subunit: M911_07690; acetyl-CoA carboxylase carboxyl transferase subunit alpha: M911_05435.
Step 2: Malonyl-CoA => Malonyl-[acyl-carrier protein]. Malonyl-CoA + Acyl-carrier protein <=> CoA + Malonyl-[acyl-carrier protein] (R01626, EC 2.3.1.39). Catalysed by [acyl-carrier-protein] S-malonyltransferase: M911_09015.
Step 3: From the substrate of step 1: Acetyl-CoA => Acetyl-[acyl-carrier protein]. Reaction R01624.
Step 4: Acetyl-[acyl-carrier protein] + Malonyl-[acyl-carrier protein] => Acetoacetyl-[acp]. Reaction R04355 (M911_09000), as in step 1 of reaction sequence 1.
* Alternative to steps 3-4: Acetyl-CoA + Malonyl-[acyl-carrier protein] => Acetoacetyl-[acp]. Acetyl-CoA + Malonyl-[acyl-carrier protein] <=> Acetoacetyl-[acp] + CoA + CO2 (R10707, EC 2.3.1.180). Catalysed by 3-oxoacyl-[acyl-carrier-protein] synthase III: M911_09580.

[Further reactions]
* 3-Oxohexanoyl-CoA <=> Butanoyl-CoA + Acetyl-CoA. Acetyl-CoA + Butanoyl-CoA <=> CoA + 3-Oxohexanoyl-CoA (R01177, EC 2.3.1.9). Catalysed by acetyl-CoA C-acetyltransferase: M911_13575.
* Acetoacetyl-CoA <=> Acetyl-CoA. 2 Acetyl-CoA <=> CoA + Acetoacetyl-CoA (R00238, EC 2.3.1.9). Catalysed by acetyl-CoA C-acetyltransferase: M911_13575.
* Hexadecanoic acid => Palmitoyl-CoA. ATP + Hexadecanoic acid + CoA <=> AMP + Palmitoyl-CoA + Diphosphate (R01280, EC 6.2.1.3). Catalysed by long-chain-fatty-acid---CoA ligase: M911_01170, M911_15745, M911_15800.
* Hexadecanoyl-[acp] => 3-Oxostearoyl-[acp]. Hexadecanoyl-[acp] + Malonyl-[acyl-carrier protein] <=> 3-Oxostearoyl-[acp] + Acyl-carrier protein + CO2 (R07762, EC 2.3.1.179). Catalysed by 3-oxoacyl-[acyl-carrier-protein] synthase II: M911_09000.
* 3-Oxostearoyl-[acp] => (3R)-3-Hydroxyoctadecanoyl-[acyl-carrier protein]. 3-Oxostearoyl-[acp] + NADPH + H+ <=> (3R)-3-Hydroxyoctadecanoyl-[acyl-carrier protein] + NADP+ (R07763, EC 1.1.1.100). Catalysed by 3-oxoacyl-[acyl-carrier protein] reductase: M911_09010.
* (3R)-3-Hydroxyoctadecanoyl-[acyl-carrier protein] => (2E)-Octadecenoyl-[acp]. (3R)-3-Hydroxyoctadecanoyl-[acyl-carrier protein] <=> (2E)-Octadecenoyl-[acp] + H2O (R07764, EC 2.3.1.-, 4.2.1.-). Catalysed by 3-hydroxyacyl-[acyl-carrier-protein] dehydratase: M911_05380.
* (2E)-Octadecenoyl-[acp] => Octadecanoyl-[acyl-carrier protein]. (2E)-Octadecenoyl-[acp] + NADH + H+ <=> Octadecanoyl-[acyl-carrier protein] + NAD+ (R07765, EC 1.3.1.9). Catalysed by enoyl-[acyl-carrier protein] reductase I: M911_04345, M911_07300.

Name of this pathway: Fatty acid metabolism - Ectothiorhodospira haloalkaliphila
KEGG pathway hhc01212
Class: Pathway map

[Modules complete in this genome]
* beta-Oxidation, acyl-CoA synthesis (M00086)
* Fatty acid biosynthesis, elongation (M00083)
